# Biosynthesis of secondary metabolites - Enterobacter quasiroggenkampii (part 1 of 3)
KEGG pathway equ01110
Organism: Enterobacter quasiroggenkampii (Prokaryotes > Bacteria > Enterobacteria > Enterobacter)
Genes are placed on KEGG's reference pathway by orthology. The organism may not use every step.
Class: Pathway map

## Heme biosynthesis, plants and bacteria, glutamate => heme (module M00121, complete in this genome)
Step 1: L-Glutamate <=> L-Glutamyl-tRNA(Glu). tRNA(Glu) + L-Glutamate + ATP <=> L-Glutamyl-tRNA(Glu) + Diphosphate + AMP (R05578, EC 6.1.1.17). Catalysed by glutamyl-tRNA synthetase: gltX (OM418_15855).
Step 2: L-Glutamyl-tRNA(Glu) <=> (S)-4-Amino-5-oxopentanoate. L-Glutamyl-tRNA(Glu) + NADPH + H+ <=> (S)-4-Amino-5-oxopentanoate + tRNA(Glu) + NADP+ (R04109, EC 1.2.1.70). Catalysed by glutamyl-tRNA reductase: hemA (OM418_12715).
Step 3: (S)-4-Amino-5-oxopentanoate <=> 5-Aminolevulinate. 5-Aminolevulinate <=> (S)-4-Amino-5-oxopentanoate (R02272, EC 5.4.3.8). Catalysed by glutamate-1-semialdehyde 2,1-aminomutase: hemL (OM418_03880).
Step 4: 5-Aminolevulinate <=> Porphobilinogen. 2 5-Aminolevulinate <=> Porphobilinogen + 2 H2O (R00036, EC 4.2.1.24). Catalysed by porphobilinogen synthase: hemB (OM418_04455).
Step 5: Porphobilinogen <=> Hydroxymethylbilane. 4 Porphobilinogen + H2O <=> Hydroxymethylbilane + 4 Ammonia (R00084, EC 2.5.1.61). Catalysed by hydroxymethylbilane synthase: hemC (OM418_21375).
Step 6: Hydroxymethylbilane <=> Uroporphyrinogen III. Hydroxymethylbilane <=> Uroporphyrinogen III + H2O (R03165, EC 4.2.1.75). Catalysed by uroporphyrinogen-III synthase: hemD (OM418_21380).
Step 7: Uroporphyrinogen III <=> Coproporphyrinogen III. Uroporphyrinogen III <=> Coproporphyrinogen III + 4 CO2 (R03197, EC 4.1.1.37). Catalysed by uroporphyrinogen decarboxylase: hemE (OM418_01085).
Step 8: Coproporphyrinogen III <=> Protoporphyrinogen IX. Coproporphyrinogen III + Oxygen <=> Protoporphyrinogen IX + 2 CO2 + 2 H2O (R03220, EC 1.3.3.3). Catalysed by coproporphyrinogen III oxidase: hemF (OM418_16010). Alternatively: Coproporphyrinogen III + 2 S-Adenosyl-L-methionine <=> Protoporphyrinogen IX + 2 CO2 + 2 L-Methionine + 2 5'-Deoxyadenosine (R06895, EC 1.3.98.3). Catalysed by oxygen-independent coproporphyrinogen III oxidase: hemN (OM418_22000).
Step 9: Protoporphyrinogen IX <=> Protoporphyrin. Protoporphyrinogen IX + 3 Quinone <=> Protoporphyrin + 3 Hydroquinone (R09489, EC 1.3.5.3). Catalysed by menaquinone-dependent protoporphyrinogen oxidase: hemG (OM418_21170).
Step 10: Protoporphyrin <=> Heme. Protoporphyrin + Fe2+ <=> Heme + 2 H+ (R00310, EC 4.98.1.1). Catalysed by protoporphyrin/coproporphyrin ferrochelatase: hemH (OM418_05055).

## Valine/isoleucine biosynthesis, pyruvate => valine / 2-oxobutanoate => isoleucine (module M00019, complete in this genome)
Step 1: Pyruvate <=> (S)-2-Acetolactate. (S)-2-Acetolactate + CO2 <=> 2 Pyruvate (R00226, EC 2.2.1.6). Catalysed by acetolactate synthase I/II/III large subunit: ilvB (OM418_00155), ilvI (OM418_03520), alsS (OM418_05460), ilvG (OM418_21535); acetolactate synthase I/III small subunit: ilvN (OM418_00160), ilvN (OM418_03525); acetolactate synthase II small subunit: ilvM (OM418_21530).
Step 2: (S)-2-Acetolactate <=> 3-Hydroxy-3-methyl-2-oxobutanoic acid (R05071, EC 1.1.1.86). Catalysed by ketol-acid reductoisomerase: ilvC (OM418_21505).
Step 3: 3-Hydroxy-3-methyl-2-oxobutanoic acid <=> (R)-2,3-Dihydroxy-3-methylbutanoate. (R)-2,3-Dihydroxy-3-methylbutanoate + NADP+ <=> 3-Hydroxy-3-methyl-2-oxobutanoic acid + NADPH + H+ (R04440, EC 1.1.1.86). Catalysed by ketol-acid reductoisomerase: ilvC.
* Alternative to steps 2-3: (S)-2-Acetolactate => (R)-2,3-Dihydroxy-3-methylbutanoate. (R)-2,3-Dihydroxy-3-methylbutanoate + NADP+ <=> (S)-2-Acetolactate + NADPH + H+ (R04439, EC 1.1.1.86). Catalysed by ketol-acid reductoisomerase: ilvC.
Step 4: (R)-2,3-Dihydroxy-3-methylbutanoate <=> 3-Methyl-2-oxobutanoic acid. (R)-2,3-Dihydroxy-3-methylbutanoate <=> 3-Methyl-2-oxobutanoic acid + H2O (R04441, EC 4.2.1.9). Catalysed by dihydroxy-acid dehydratase: ilvD (OM418_21520).
Step 5: 3-Methyl-2-oxobutanoic acid <=> L-Valine. L-Valine + 2-Oxoglutarate <=> 3-Methyl-2-oxobutanoic acid + L-Glutamate (R01214, EC 2.6.1.42). Catalysed by branched-chain amino acid aminotransferase: ilvE (OM418_21525).
Step 6: New starting compound: 2-Oxobutanoate <=> (S)-2-Aceto-2-hydroxybutanoate. Pyruvate + 2-Oxobutanoate <=> (S)-2-Aceto-2-hydroxybutanoate + CO2 (R08648, EC 2.2.1.6). Catalysed by acetolactate synthase I/II/III large subunit: ilvB, ilvI, alsS, ilvG; acetolactate synthase I/III small subunit: ilvN; acetolactate synthase II small subunit: ilvM.
Step 7: (S)-2-Aceto-2-hydroxybutanoate <=> (R)-3-Hydroxy-3-methyl-2-oxopentanoate (R05069, EC 1.1.1.86). Catalysed by ketol-acid reductoisomerase: ilvC.
Step 8: (R)-3-Hydroxy-3-methyl-2-oxopentanoate <=> (R)-2,3-Dihydroxy-3-methylpentanoate. (R)-2,3-Dihydroxy-3-methylpentanoate + NADP+ <=> (R)-3-Hydroxy-3-methyl-2-oxopentanoate + NADPH + H+ (R05068, EC 1.1.1.86). Catalysed by ketol-acid reductoisomerase: ilvC.
Step 9: (R)-2,3-Dihydroxy-3-methylpentanoate <=> (S)-3-Methyl-2-oxopentanoic acid. (R)-2,3-Dihydroxy-3-methylpentanoate <=> (S)-3-Methyl-2-oxopentanoic acid + H2O (R05070, EC 4.2.1.9). Catalysed by dihydroxy-acid dehydratase: ilvD.
Step 10: (S)-3-Methyl-2-oxopentanoic acid <=> L-Isoleucine. L-Isoleucine + 2-Oxoglutarate <=> (S)-3-Methyl-2-oxopentanoic acid + L-Glutamate (R02199, EC 2.6.1.42). Catalysed by branched-chain amino acid aminotransferase: ilvE.

## Histidine biosynthesis, PRPP => histidine (module M00026, complete in this genome)
Step 1: 5-Phospho-alpha-D-ribose 1-diphosphate <=> 1-(5-Phospho-D-ribosyl)-ATP. 1-(5-Phospho-D-ribosyl)-ATP + Diphosphate <=> ATP + 5-Phospho-alpha-D-ribose 1-diphosphate (R01071, EC 2.4.2.17). Catalysed by ATP phosphoribosyltransferase: hisG (OM418_14185).
Step 2: 1-(5-Phospho-D-ribosyl)-ATP <=> Phosphoribosyl-AMP. 1-(5-Phospho-D-ribosyl)-ATP + H2O <=> Phosphoribosyl-AMP + Diphosphate (R04035, EC 3.6.1.31). Catalysed by phosphoribosyl-AMP cyclohydrolase / phosphoribosyl-ATP pyrophosphohydrolase: hisIE (OM418_14220).
Step 3: Phosphoribosyl-AMP <=> 5-(5-Phospho-D-ribosylaminoformimino)-1-(5-phosphoribosyl)-imidazole-4-carboxamide. Phosphoribosyl-AMP + H2O <=> 5-(5-Phospho-D-ribosylaminoformimino)-1-(5-phosphoribosyl)-imidazole-4-carboxamide (R04037, EC 3.5.4.19). Catalysed by phosphoribosyl-AMP cyclohydrolase / phosphoribosyl-ATP pyrophosphohydrolase: hisIE.
Step 4: 5-(5-Phospho-D-ribosylaminoformimino)-1-(5-phosphoribosyl)-imidazole-4-carboxamide <=> N-(5'-Phospho-D-1'-ribulosylformimino)-5-amino-1-(5''-phospho-D-ribosyl)-4-imidazolecarboxamide (R04640, EC 5.3.1.16). Catalysed by phosphoribosylformimino-5-aminoimidazole carboxamide ribotide isomerase: hisA (OM418_14210).
Step 5: N-(5'-Phospho-D-1'-ribulosylformimino)-5-amino-1-(5''-phospho-D-ribosyl)-4-imidazolecarboxamide <=> D-erythro-1-(Imidazol-4-yl)glycerol 3-phosphate. N-(5'-Phospho-D-1'-ribulosylformimino)-5-amino-1-(5''-phospho-D-ribosyl)-4-imidazolecarboxamide + L-Glutamine <=> D-erythro-1-(Imidazol-4-yl)glycerol 3-phosphate + 1-(5'-Phosphoribosyl)-5-amino-4-imidazolecarboxamide + L-Glutamate (R04558, EC 4.3.2.10). Catalysed by imidazole glycerol-phosphate synthase subunit HisF: hisF (OM418_14215); imidazole glycerol-phosphate synthase subunit HisH: hisH (OM418_14205).
Step 6: D-erythro-1-(Imidazol-4-yl)glycerol 3-phosphate <=> 3-(Imidazol-4-yl)-2-oxopropyl phosphate. D-erythro-1-(Imidazol-4-yl)glycerol 3-phosphate <=> 3-(Imidazol-4-yl)-2-oxopropyl phosphate + H2O (R03457, EC 4.2.1.19). Catalysed by imidazoleglycerol-phosphate dehydratase / histidinol-phosphatase: hisB (OM418_14200).
Step 7: 3-(Imidazol-4-yl)-2-oxopropyl phosphate <=> L-Histidinol phosphate. L-Histidinol phosphate + 2-Oxoglutarate <=> 3-(Imidazol-4-yl)-2-oxopropyl phosphate + L-Glutamate (R03243, EC 2.6.1.9). Catalysed by histidinol-phosphate aminotransferase: hisC (OM418_14195).
Step 8: L-Histidinol phosphate <=> L-Histidinol. L-Histidinol phosphate + H2O <=> L-Histidinol + Orthophosphate (R03013, EC 3.1.3.15). Catalysed by imidazoleglycerol-phosphate dehydratase / histidinol-phosphatase: hisB.
Step 9: L-Histidinol <=> L-Histidinal. L-Histidinol + NAD+ <=> L-Histidinal + NADH + H+ (R03012, EC 1.1.1.23). Catalysed by histidinol dehydrogenase: hisD (OM418_14190).
Step 10: L-Histidinal <=> L-Histidine. L-Histidinal + H2O + NAD+ <=> L-Histidine + NADH + H+ (R01163, EC 1.1.1.23). Catalysed by histidinol dehydrogenase: hisD.

## Riboflavin biosynthesis, plants and bacteria, GTP => riboflavin/FMN/FAD (module M00125, complete in this genome)
Step 1: GTP <=> 2,5-Diamino-6-(5-phospho-D-ribosylamino)pyrimidin-4(3H)-one. GTP + 4 H2O <=> Formate + 2,5-Diamino-6-(5-phospho-D-ribosylamino)pyrimidin-4(3H)-one + 2 Orthophosphate (R00425, EC 3.5.4.25). Catalysed by GTP cyclohydrolase II: ribA (OM418_12260).
Step 2: 2,5-Diamino-6-(5-phospho-D-ribosylamino)pyrimidin-4(3H)-one <=> 5-Amino-6-(5'-phosphoribosylamino)uracil. 2,5-Diamino-6-(5-phospho-D-ribosylamino)pyrimidin-4(3H)-one + H2O <=> 5-Amino-6-(5'-phosphoribosylamino)uracil + Ammonia (R03459, EC 3.5.4.26). Catalysed by diaminohydroxyphosphoribosylaminopyrimidine deaminase / 5-amino-6-(5-phosphoribosylamino)uracil reductase: ribD (OM418_04685).
Step 3: 5-Amino-6-(5'-phosphoribosylamino)uracil <=> 5-Amino-6-(5'-phospho-D-ribitylamino)uracil. 5-Amino-6-(5'-phospho-D-ribitylamino)uracil + NADP+ <=> 5-Amino-6-(5'-phosphoribosylamino)uracil + NADPH + H+ (R03458, EC 1.1.1.193). Catalysed by diaminohydroxyphosphoribosylaminopyrimidine deaminase / 5-amino-6-(5-phosphoribosylamino)uracil reductase: ribD.
Step 4: 5-Amino-6-(5'-phospho-D-ribitylamino)uracil <=> 5-Amino-6-(1-D-ribitylamino)uracil. 5-Amino-6-(5'-phospho-D-ribitylamino)uracil + H2O <=> 5-Amino-6-(1-D-ribitylamino)uracil + Orthophosphate (R07280, EC 3.1.3.104). Catalysed by FMN hydrolase / 5-amino-6-(5-phospho-D-ribitylamino)uracil phosphatase: OM418_06800; FMN hydrolase / 5-amino-6-(5-phospho-D-ribitylamino)uracil phosphatase: yigB (OM418_21340).
Step 5: New starting compound: D-Ribulose 5-phosphate <=> L-3,4-Dihydroxybutan-2-one 4-phosphate. D-Ribulose 5-phosphate <=> L-3,4-Dihydroxybutan-2-one 4-phosphate + Formate (R07281, EC 4.1.99.12). Catalysed by 3,4-dihydroxy 2-butanone 4-phosphate synthase: ribB (OM418_18870).
Step 6: 5-Amino-6-(1-D-ribitylamino)uracil + L-3,4-Dihydroxybutan-2-one 4-phosphate <=> 6,7-Dimethyl-8-(D-ribityl)lumazine. 5-Amino-6-(1-D-ribitylamino)uracil + L-3,4-Dihydroxybutan-2-one 4-phosphate <=> 6,7-Dimethyl-8-(D-ribityl)lumazine + 2 H2O + Orthophosphate (R04457, EC 2.5.1.78). Catalysed by 6,7-dimethyl-8-ribityllumazine synthase: ribE (OM418_04690).
Step 7: 6,7-Dimethyl-8-(D-ribityl)lumazine <=> Riboflavin. 2 6,7-Dimethyl-8-(D-ribityl)lumazine <=> Riboflavin + 5-Amino-6-(1-D-ribitylamino)uracil (R00066, EC 2.5.1.9). Catalysed by riboflavin synthase: OM418_09270.
Step 8: Riboflavin <=> FMN. ATP + Riboflavin <=> ADP + FMN (R00549, EC 2.7.1.26). Catalysed by riboflavin kinase / FMN adenylyltransferase: ribF (OM418_03320).
Step 9: FMN <=> FAD. ATP + FMN <=> Diphosphate + FAD (R00161, EC 2.7.7.2). Catalysed by riboflavin kinase / FMN adenylyltransferase: ribF.

## Menaquinone biosynthesis, chorismate (+ polyprenyl-PP) => menaquinol (module M00116, complete in this genome)
Step 1: Chorismate <=> Isochorismate (R01717, EC 5.4.4.2). Catalysed by isochorismate synthase: entC (OM418_05625); menaquinone-specific isochorismate synthase: menF (OM418_15250).
Step 2: Isochorismate <=> 2-Succinyl-5-enolpyruvyl-6-hydroxy-3-cyclohexene-1-carboxylate. Isochorismate + 2-Oxoglutarate <=> 2-Succinyl-5-enolpyruvyl-6-hydroxy-3-cyclohexene-1-carboxylate + CO2 (R08165, EC 2.2.1.9). Catalysed by 2-succinyl-5-enolpyruvyl-6-hydroxy-3-cyclohexene-1-carboxylate synthase: menD (OM418_15245).
Step 3: 2-Succinyl-5-enolpyruvyl-6-hydroxy-3-cyclohexene-1-carboxylate <=> (1R,6R)-6-Hydroxy-2-succinylcyclohexa-2,4-diene-1-carboxylate. 2-Succinyl-5-enolpyruvyl-6-hydroxy-3-cyclohexene-1-carboxylate <=> (1R,6R)-6-Hydroxy-2-succinylcyclohexa-2,4-diene-1-carboxylate + Pyruvate (R08166, EC 4.2.99.20). Catalysed by 2-succinyl-6-hydroxy-2,4-cyclohexadiene-1-carboxylate synthase: menH (OM418_15240).
Step 4: (1R,6R)-6-Hydroxy-2-succinylcyclohexa-2,4-diene-1-carboxylate <=> 2-Succinylbenzoate. 2-Succinylbenzoate + H2O <=> (1R,6R)-6-Hydroxy-2-succinylcyclohexa-2,4-diene-1-carboxylate (R04031, EC 4.2.1.113). Catalysed by o-succinylbenzoate synthase: menC (OM418_15230).
Step 5: 2-Succinylbenzoate <=> 2-Succinylbenzoyl-CoA. ATP + 2-Succinylbenzoate + CoA <=> AMP + Diphosphate + 2-Succinylbenzoyl-CoA (R04030, EC 6.2.1.26). Catalysed by o-succinylbenzoate---CoA ligase: menE (OM418_15225).
Step 6: 2-Succinylbenzoyl-CoA <=> 1,4-Dihydroxy-2-naphthoyl-CoA. 2-Succinylbenzoyl-CoA <=> 1,4-Dihydroxy-2-naphthoyl-CoA + H2O (R07263, EC 4.1.3.36). Catalysed by naphthoate synthase: menB (OM418_15235).
Step 7: 1,4-Dihydroxy-2-naphthoyl-CoA <=> 1,4-Dihydroxy-2-naphthoate. 1,4-Dihydroxy-2-naphthoyl-CoA + H2O <=> 1,4-Dihydroxy-2-naphthoate + CoA (R07262, EC 3.1.2.28). Catalysed by 1,4-dihydroxy-2-naphthoyl-CoA hydrolase: menI (OM418_09005).
Step 8: 1,4-Dihydroxy-2-naphthoate + all-trans-Polyprenyl diphosphate <=> Demethylmenaquinol. all-trans-Polyprenyl diphosphate + 1,4-Dihydroxy-2-naphthoate <=> Demethylmenaquinol + Diphosphate + CO2 (R10757, EC 2.5.1.74). Catalysed by 1,4-dihydroxy-2-naphthoate polyprenyltransferase: menA (OM418_21735).
Step 9: Demethylmenaquinol <=> Menaquinol. Demethylmenaquinol + S-Adenosyl-L-methionine <=> Menaquinol + S-Adenosyl-L-homocysteine (R09736, EC 2.1.1.163). Catalysed by demethylmenaquinone methyltransferase / 2-methoxy-6-polyprenyl-1,4-benzoquinol methylase: ubiE (OM418_21245).

## Ubiquinone biosynthesis, prokaryotes, chorismate (+ polyprenyl-PP) => ubiquinol (module M00117, complete in this genome)
Step 1: Chorismate <=> 4-Hydroxybenzoate. 4-Hydroxybenzoate + Pyruvate <=> Chorismate (R01302, EC 4.1.3.40). Catalysed by chorismate lyase: ubiC (OM418_01285).
Step 2: 4-Hydroxybenzoate + all-trans-Polyprenyl diphosphate <=> 4-Hydroxy-3-polyprenylbenzoate. all-trans-Polyprenyl diphosphate + 4-Hydroxybenzoate <=> 4-Hydroxy-3-polyprenylbenzoate + Diphosphate (R05000, EC 2.5.1.39). Catalysed by 4-hydroxybenzoate polyprenyltransferase: ubiA (OM418_01290).
Step 3: 4-Hydroxy-3-polyprenylbenzoate <=> 2-Polyprenylphenol. 2-Polyprenylphenol + CO2 <=> 4-Hydroxy-3-polyprenylbenzoate (R04985, EC 4.1.1.98). Catalysed by 4-hydroxy-3-polyprenylbenzoate decarboxylase: ubiD (OM418_21205); flavin prenyltransferase: OM418_15475, OM418_17425.
Step 4: 2-Polyprenylphenol <=> 2-Polyprenyl-6-hydroxyphenol. 2-Polyprenylphenol + NADPH + H+ + Oxygen <=> 2-Polyprenyl-6-hydroxyphenol + NADP+ + H2O (R08768, EC 1.14.13.240). Catalysed by 2-polyprenylphenol 6-hydroxylase: ubiI (OM418_18240).
Step 5: 2-Polyprenyl-6-hydroxyphenol <=> 2-Polyprenyl-6-methoxyphenol. 2-Polyprenyl-6-hydroxyphenol + S-Adenosyl-L-methionine <=> 2-Polyprenyl-6-methoxyphenol + S-Adenosyl-L-homocysteine (R08769, EC 2.1.1.222). Catalysed by 2-polyprenyl-6-hydroxyphenyl methylase / 3-demethylubiquinone-9 3-methyltransferase: ubiG (OM418_15170).
Step 6: 2-Polyprenyl-6-methoxyphenol <=> 2-Methoxy-6-all-trans-polyprenyl-1,4-benzoquinol. 2-Polyprenyl-6-methoxyphenol + Oxygen <=> 2-Methoxy-6-all-trans-polyprenyl-1,4-benzoquinol + H2O (R12658, EC 1.14.13.-). Catalysed by 2-octaprenyl-6-methoxyphenol hydroxylase: ubiH (OM418_18245).
Step 7: 2-Methoxy-6-all-trans-polyprenyl-1,4-benzoquinol <=> 5-Methoxy-2-methyl-3-(all-trans-polyprenyl)benzene-1,4-diol. S-Adenosyl-L-methionine + 2-Methoxy-6-all-trans-polyprenyl-1,4-benzoquinol <=> S-Adenosyl-L-homocysteine + 5-Methoxy-2-methyl-3-(all-trans-polyprenyl)benzene-1,4-diol (R09737, EC 2.1.1.201). Catalysed by demethylmenaquinone methyltransferase / 2-methoxy-6-polyprenyl-1,4-benzoquinol methylase: ubiE.
Step 8: 5-Methoxy-2-methyl-3-(all-trans-polyprenyl)benzene-1,4-diol <=> 3-Demethylubiquinol. 5-Methoxy-2-methyl-3-(all-trans-polyprenyl)benzene-1,4-diol + Reduced acceptor + Oxygen <=> 3-Demethylubiquinol + Acceptor + H2O (R12067, EC 1.14.99.60). Catalysed by 3-demethoxyubiquinol 3-hydroxylase: ubiF (OM418_05940).
Step 9: 3-Demethylubiquinol <=> Ubiquinol. S-Adenosyl-L-methionine + 3-Demethylubiquinol <=> S-Adenosyl-L-homocysteine + Ubiquinol (R12657, EC 2.1.1.64). Catalysed by 2-polyprenyl-6-hydroxyphenyl methylase / 3-demethylubiquinone-9 3-methyltransferase: ubiG.

## C5 isoprenoid biosynthesis, non-mevalonate pathway (module M00096, complete in this genome)
Step 1: D-Glyceraldehyde 3-phosphate + Pyruvate <=> 1-Deoxy-D-xylulose 5-phosphate. Pyruvate + D-Glyceraldehyde 3-phosphate <=> 1-Deoxy-D-xylulose 5-phosphate + CO2 (R05636, EC 2.2.1.7). Catalysed by 1-deoxy-D-xylulose-5-phosphate synthase: dxs (OM418_04710).
Step 2: 1-Deoxy-D-xylulose 5-phosphate <=> 2-C-Methyl-D-erythritol 4-phosphate. 2-C-Methyl-D-erythritol 4-phosphate + NADP+ <=> 1-Deoxy-D-xylulose 5-phosphate + NADPH + H+ (R05688, EC 1.1.1.267). Catalysed by 1-deoxy-D-xylulose-5-phosphate reductoisomerase: ispC (OM418_03965).
Step 3: 2-C-Methyl-D-erythritol 4-phosphate <=> 4-(Cytidine 5'-diphospho)-2-C-methyl-D-erythritol. 2-C-Methyl-D-erythritol 4-phosphate + CTP <=> 4-(Cytidine 5'-diphospho)-2-C-methyl-D-erythritol + Diphosphate (R05633, EC 2.7.7.60). Catalysed by 2-C-methyl-D-erythritol 4-phosphate cytidylyltransferase: ispD (OM418_17480).
Step 4: 4-(Cytidine 5'-diphospho)-2-C-methyl-D-erythritol <=> 2-Phospho-4-(cytidine 5'-diphospho)-2-C-methyl-D-erythritol. 4-(Cytidine 5'-diphospho)-2-C-methyl-D-erythritol + ATP <=> 2-Phospho-4-(cytidine 5'-diphospho)-2-C-methyl-D-erythritol + ADP (R05634, EC 2.7.1.148). Catalysed by 4-diphosphocytidyl-2-C-methyl-D-erythritol kinase: ispE (OM418_12725).
Step 5: 2-Phospho-4-(cytidine 5'-diphospho)-2-C-methyl-D-erythritol <=> 2-C-Methyl-D-erythritol 2,4-cyclodiphosphate. 2-Phospho-4-(cytidine 5'-diphospho)-2-C-methyl-D-erythritol <=> 2-C-Methyl-D-erythritol 2,4-cyclodiphosphate + CMP (R05637, EC 4.6.1.12). Catalysed by 2-C-methyl-D-erythritol 2,4-cyclodiphosphate synthase: ispF (OM418_17475).
Step 6: 2-C-Methyl-D-erythritol 2,4-cyclodiphosphate <=> 1-Hydroxy-2-methyl-2-butenyl 4-diphosphate. 2-C-Methyl-D-erythritol 2,4-cyclodiphosphate + 2 Reduced ferredoxin <=> 1-Hydroxy-2-methyl-2-butenyl 4-diphosphate + H2O + 2 Oxidized ferredoxin (R08689, EC 1.17.7.1). Catalysed by (E)-4-hydroxy-3-methylbut-2-enyl-diphosphate synthase: ispG (OM418_16360). Alternatively: 1-Hydroxy-2-methyl-2-butenyl 4-diphosphate + H2O + Oxidized flavodoxin <=> 2-C-Methyl-D-erythritol 2,4-cyclodiphosphate + Reduced flavodoxin (R10859, EC 1.17.7.3). Catalysed by (E)-4-hydroxy-3-methylbut-2-enyl-diphosphate synthase: ispG.
Step 7: 1-Hydroxy-2-methyl-2-butenyl 4-diphosphate <=> Isopentenyl diphosphate. 1-Hydroxy-2-methyl-2-butenyl 4-diphosphate + 2 Reduced ferredoxin + 2 H+ <=> Isopentenyl diphosphate + 2 Oxidized ferredoxin + H2O (R05884, EC 1.17.7.4). Catalysed by 4-hydroxy-3-methylbut-2-en-1-yl diphosphate reductase: ispH (OM418_03340).
Step 8: Isopentenyl diphosphate <=> Dimethylallyl diphosphate (R01123, EC 5.3.3.2). Catalysed by isopentenyl-diphosphate Delta-isomerase: idi (OM418_18155).

## Siroheme biosynthesis, glutamyl-tRNA => siroheme (module M00846, complete in this genome)
Step 1: L-Glutamyl-tRNA(Glu) <=> (S)-4-Amino-5-oxopentanoate. Reaction R04109 (hemA), as in step 2 of module M00121.
Step 2: (S)-4-Amino-5-oxopentanoate <=> 5-Aminolevulinate. Reaction R02272 (hemL), as in step 3 of module M00121.
Step 3: 5-Aminolevulinate <=> Porphobilinogen. Reaction R00036 (hemB), as in step 4 of module M00121.
Step 4: Porphobilinogen <=> Hydroxymethylbilane. Reaction R00084 (hemC), as in step 5 of module M00121.
Step 5: Hydroxymethylbilane <=> Uroporphyrinogen III. Reaction R03165 (hemD), as in step 6 of module M00121.
Step 6: Uroporphyrinogen III <=> Precorrin 2. 2 S-Adenosyl-L-methionine + Uroporphyrinogen III <=> 2 S-Adenosyl-L-homocysteine + Precorrin 2 (R03194, EC 2.1.1.107). Catalysed by uroporphyrin-III C-methyltransferase / precorrin-2 dehydrogenase / sirohydrochlorin ferrochelatase: cysG (OM418_17510), cysG (OM418_20600); uroporphyrin-III C-methyltransferase: hemX (OM418_21385).
Step 7: Precorrin 2 <=> Sirohydrochlorin. Precorrin 2 + NAD+ <=> Sirohydrochlorin + NADH + H+ (R03947, EC 1.3.1.76). Catalysed by uroporphyrin-III C-methyltransferase / precorrin-2 dehydrogenase / sirohydrochlorin ferrochelatase: cysG.
Step 8: Sirohydrochlorin <=> Siroheme. Siroheme + 2 H+ <=> Fe2+ + Sirohydrochlorin (R02864, EC 4.99.1.4). Catalysed by uroporphyrin-III C-methyltransferase / precorrin-2 dehydrogenase / sirohydrochlorin ferrochelatase: cysG.

## Ubiquinone biosynthesis, O2-independent, prokaryotes, chorismate (+ polyprenyl-PP) => ubiquinol (module M00989, complete in this genome)
Step 1: Chorismate <=> 4-Hydroxybenzoate. Reaction R01302 (ubiC), as in step 1 of module M00117.
Step 2: 4-Hydroxybenzoate + all-trans-Polyprenyl diphosphate <=> 4-Hydroxy-3-polyprenylbenzoate. Reaction R05000 (ubiA), as in step 2 of module M00117.
Step 3: 4-Hydroxy-3-polyprenylbenzoate <=> 2-Polyprenylphenol. Reaction R04985 (ubiD, OM418_15475, OM418_17425), as in step 3 of module M00117.
Step 4: 2-Polyprenylphenol <=> 2-Polyprenyl-6-hydroxyphenol. 2-Polyprenylphenol + Prephenate + Acceptor <=> 2-Polyprenyl-6-hydroxyphenol + Phenylpyruvate + CO2 + Reduced acceptor (R13439, EC 1.97.1.15). Catalysed by 2-(all-trans-polyprenyl)phenol 6-hydroxylase (prephenate) UbiU: OM418_19555; 2-(all-trans-polyprenyl)phenol 6-hydroxylase (prephenate) UbiV: OM418_19560.
Step 5: 2-Polyprenyl-6-hydroxyphenol <=> 2-Polyprenyl-6-methoxyphenol. Reaction R08769 (ubiG), as in step 5 of module M00117.
Step 6: 2-Polyprenyl-6-methoxyphenol <=> 2-Methoxy-6-all-trans-polyprenyl-1,4-benzoquinol. 2-Polyprenyl-6-methoxyphenol + Prephenate + Acceptor <=> 2-Methoxy-6-all-trans-polyprenyl-1,4-benzoquinol + Phenylpyruvate + CO2 + Reduced acceptor (R13440, EC 1.97.1.15). Catalysed by 2-(all-trans-polyprenyl)phenol 6-hydroxylase (prephenate) UbiU: OM418_19555; 2-(all-trans-polyprenyl)phenol 6-hydroxylase (prephenate) UbiV: OM418_19560.
Step 7: 2-Methoxy-6-all-trans-polyprenyl-1,4-benzoquinol <=> 5-Methoxy-2-methyl-3-(all-trans-polyprenyl)benzene-1,4-diol. Reaction R09737 (ubiE), as in step 7 of module M00117.
Step 8: 5-Methoxy-2-methyl-3-(all-trans-polyprenyl)benzene-1,4-diol <=> 3-Demethylubiquinol. 5-Methoxy-2-methyl-3-(all-trans-polyprenyl)benzene-1,4-diol + Prephenate + Acceptor <=> 3-Demethylubiquinol + Phenylpyruvate + CO2 + Reduced acceptor (R13441, EC 1.97.1.15). Catalysed by 2-(all-trans-polyprenyl)phenol 6-hydroxylase (prephenate) UbiU: OM418_19555; 2-(all-trans-polyprenyl)phenol 6-hydroxylase (prephenate) UbiV: OM418_19560.
Step 9: 3-Demethylubiquinol <=> Ubiquinol. Reaction R12657 (ubiG), as in step 9 of module M00117.

## Shikimate pathway, phosphoenolpyruvate + erythrose-4P => chorismate (module M00022, complete in this genome)
Step 1: Phosphoenolpyruvate + D-Erythrose 4-phosphate <=> 2-Dehydro-3-deoxy-D-arabino-heptonate 7-phosphate. Phosphoenolpyruvate + D-Erythrose 4-phosphate + H2O <=> 2-Dehydro-3-deoxy-D-arabino-heptonate 7-phosphate + Orthophosphate (R01826, EC 2.5.1.54). Catalysed by 3-deoxy-7-phosphoheptulonate synthase: aroG (OM418_06295), aroH (OM418_08965), aroF (OM418_16755).
Step 2: 2-Dehydro-3-deoxy-D-arabino-heptonate 7-phosphate <=> 3-Dehydroquinate. 2-Dehydro-3-deoxy-D-arabino-heptonate 7-phosphate <=> 3-Dehydroquinate + Orthophosphate (R03083, EC 4.2.3.4). Catalysed by 3-dehydroquinate synthase: aroB (OM418_20635).
Step 3: 3-Dehydroquinate <=> 3-Dehydroshikimate. 3-Dehydroquinate <=> 3-Dehydroshikimate + H2O (R03084, EC 4.2.1.10). Catalysed by 3-dehydroquinate dehydratase II: aroQ (OM418_20055).
Step 4: 3-Dehydroshikimate <=> Shikimate. Shikimate + NADP+ <=> 3-Dehydroshikimate + NADPH + H+ (R02413, EC 1.1.1.25). Catalysed by shikimate dehydrogenase: aroE (OM418_20190).
Step 5: Shikimate <=> Shikimate 3-phosphate. ATP + Shikimate <=> ADP + Shikimate 3-phosphate (R02412, EC 2.7.1.71). Catalysed by shikimate kinase: aroL (OM418_04545), aroK (OM418_20640).
Step 6: Shikimate 3-phosphate <=> 5-O-(1-Carboxyvinyl)-3-phosphoshikimate. Phosphoenolpyruvate + Shikimate 3-phosphate <=> Orthophosphate + 5-O-(1-Carboxyvinyl)-3-phosphoshikimate (R03460, EC 2.5.1.19). Catalysed by 3-phosphoshikimate 1-carboxyvinyltransferase: aroA (OM418_07260).
Step 7: 5-O-(1-Carboxyvinyl)-3-phosphoshikimate <=> Chorismate. 5-O-(1-Carboxyvinyl)-3-phosphoshikimate <=> Chorismate + Orthophosphate (R01714, EC 4.2.3.5). Catalysed by chorismate synthase: aroC (OM418_15565).

## Tryptophan biosynthesis, chorismate => tryptophan (module M00023, complete in this genome)
Step 1: Chorismate <=> Anthranilate. Chorismate + Ammonia <=> Anthranilate + Pyruvate + H2O (R00985, EC 4.1.3.27). Catalysed by anthranilate synthase component I: OM418_12325; anthranilate synthase/phosphoribosyltransferase: trpD (OM418_12330). Alternatively: Chorismate + L-Glutamine <=> Anthranilate + Pyruvate + L-Glutamate (R00986, EC 4.1.3.27). Catalysed by anthranilate synthase component I: OM418_12325; anthranilate synthase/phosphoribosyltransferase: trpD.
Step 2: Anthranilate <=> N-(5-Phospho-D-ribosyl)anthranilate. N-(5-Phospho-D-ribosyl)anthranilate + Diphosphate <=> Anthranilate + 5-Phospho-alpha-D-ribose 1-diphosphate (R01073, EC 2.4.2.18). Catalysed by anthranilate synthase/phosphoribosyltransferase: trpD.
Step 3: N-(5-Phospho-D-ribosyl)anthranilate <=> 1-(2-Carboxyphenylamino)-1-deoxy-D-ribulose 5-phosphate (R03509, EC 5.3.1.24). Catalysed by indole-3-glycerol phosphate synthase / phosphoribosylanthranilate isomerase: trpCF (OM418_12335).
Step 4: 1-(2-Carboxyphenylamino)-1-deoxy-D-ribulose 5-phosphate <=> Indoleglycerol phosphate. 1-(2-Carboxyphenylamino)-1-deoxy-D-ribulose 5-phosphate <=> Indoleglycerol phosphate + CO2 + H2O (R03508, EC 4.1.1.48). Catalysed by indole-3-glycerol phosphate synthase / phosphoribosylanthranilate isomerase: trpCF.
Step 5: Indoleglycerol phosphate <=> L-Tryptophan. L-Serine + Indoleglycerol phosphate <=> L-Tryptophan + D-Glyceraldehyde 3-phosphate + H2O (R02722, EC 4.2.1.20). Catalysed by tryptophan synthase alpha chain: trpA (OM418_12345); tryptophan synthase beta chain: trpB (OM418_12340).

## Glyoxylate cycle (module M00012, complete in this genome)
Step 1: Acetyl-CoA + Oxaloacetate <=> Citrate. Citrate + CoA <=> Acetyl-CoA + H2O + Oxaloacetate (R00351, EC 2.3.3.1). Catalysed by citrate synthase: OM418_06135.
Step 2: Citrate <=> cis-Aconitate. Citrate <=> cis-Aconitate + H2O (R01325, EC 4.2.1.3). Catalysed by aconitate hydratase 2 / 2-methylisocitrate dehydratase: acnB (OM418_03740); aconitate hydratase A / 2-methylisocitrate dehydratase: acnA (OM418_12265).
Step 3: cis-Aconitate <=> Isocitrate. Isocitrate <=> cis-Aconitate + H2O (R01900, EC 4.2.1.3). Catalysed by aconitate hydratase 2 / 2-methylisocitrate dehydratase: acnB; aconitate hydratase A / 2-methylisocitrate dehydratase: acnA.
Step 4: Isocitrate <=> Glyoxylate. Isocitrate <=> Succinate + Glyoxylate (R00479, EC 4.1.3.1). Catalysed by isocitrate/methylisocitrate lyase: aceA (OM418_01145).
Step 5: Acetyl-CoA + Glyoxylate <=> (S)-Malate. (S)-Malate + CoA <=> Acetyl-CoA + H2O + Glyoxylate (R00472, EC 2.3.3.9). Catalysed by malate synthase: aceB (OM418_01140).
Step 6: (S)-Malate <=> Oxaloacetate. (S)-Malate + NAD+ <=> Oxaloacetate + NADH + H+ (R00342, EC 1.1.1.37). Catalysed by malate dehydrogenase: mdh (OM418_19945).

## Threonine biosynthesis, aspartate => homoserine => threonine (module M00018, complete in this genome)
Step 1: L-Aspartate <=> 4-Phospho-L-aspartate. ATP + L-Aspartate <=> ADP + 4-Phospho-L-aspartate (R00480, EC 2.7.2.4). Catalysed by aspartate kinase: lysC (OM418_01215); bifunctional aspartokinase / homoserine dehydrogenase 1: thrA (OM418_03240); bifunctional aspartokinase / homoserine dehydrogenase 2: OM418_21685.
Step 2: 4-Phospho-L-aspartate <=> L-Aspartate 4-semialdehyde. L-Aspartate 4-semialdehyde + Orthophosphate + NADP+ <=> 4-Phospho-L-aspartate + NADPH + H+ (R02291, EC 1.2.1.11). Catalysed by aspartate-semialdehyde dehydrogenase: asd (OM418_20820).
Step 3: L-Aspartate 4-semialdehyde <=> L-Homoserine. L-Homoserine + NAD+ <=> L-Aspartate 4-semialdehyde + NADH + H+ (R01773, EC 1.1.1.3). Catalysed by bifunctional aspartokinase / homoserine dehydrogenase 1: thrA; bifunctional aspartokinase / homoserine dehydrogenase 2: OM418_21685. Alternatively: L-Homoserine + NADP+ <=> L-Aspartate 4-semialdehyde + NADPH + H+ (R01775, EC 1.1.1.3). Catalysed by bifunctional aspartokinase / homoserine dehydrogenase 1: thrA; bifunctional aspartokinase / homoserine dehydrogenase 2: OM418_21685.
Step 4: L-Homoserine <=> O-Phospho-L-homoserine. ATP + L-Homoserine <=> ADP + O-Phospho-L-homoserine (R01771, EC 2.7.1.39). Catalysed by homoserine kinase: thrB (OM418_03245).
Step 5: O-Phospho-L-homoserine <=> L-Threonine. O-Phospho-L-homoserine + H2O <=> L-Threonine + Orthophosphate (R01466, EC 4.2.3.1). Catalysed by threonine synthase: thrC (OM418_03250).

## Trehalose biosynthesis, D-glucose-1P => trehalose (module M00565, complete in this genome)
Step 1: D-Glucose 1-phosphate <=> ADP-glucose. ATP + D-Glucose 1-phosphate <=> Diphosphate + ADP-glucose (R00948, EC 2.7.7.27). Catalysed by glucose-1-phosphate adenylyltransferase: glgC (OM418_20805).
Step 2: ADP-glucose <=> Amylose. ADP-glucose + Amylose <=> ADP + Amylose (R02421, EC 2.4.1.21). Catalysed by starch synthase: glgA (OM418_20800).
Step 3: Amylose <=> Starch (R02110, EC 2.4.1.18). Catalysed by 1,4-alpha-glucan branching enzyme: glgB (OM418_20815).
Step 4: Starch <=> Maltodextrin. Starch + n H2O <=> (n+1) Maltodextrin (R11261, EC 3.2.1.68). Catalysed by isoamylase: glgX (OM418_11215).
Step 5: Maltodextrin <=> 1-alpha-D-[(1->4)-alpha-D-Glucosyl](n-1)-alpha-D-glucopyranoside (R01824, EC 5.4.99.15). Catalysed by (1->4)-alpha-D-glucan 1-alpha-D-glucosylmutase: treY (OM418_11220).
Step 6: 1-alpha-D-[(1->4)-alpha-D-Glucosyl](n-1)-alpha-D-glucopyranoside <=> alpha,alpha-Trehalose. 1-alpha-D-[(1->4)-alpha-D-Glucosyl](n-1)-alpha-D-glucopyranoside + H2O <=> alpha,alpha-Trehalose + Maltodextrin (R11256, EC 3.2.1.141). Catalysed by maltooligosyltrehalose trehalohydrolase: treZ (OM418_11225).

## Pantothenate biosynthesis, valine/L-aspartate => pantothenate (module M00119, complete in this genome)
Step 1: L-Valine <=> 3-Methyl-2-oxobutanoic acid. Reaction R01214 (ilvE), as in step 5 of module M00019.
Step 2: 3-Methyl-2-oxobutanoic acid <=> 2-Dehydropantoate. 5,10-Methylenetetrahydrofolate + 3-Methyl-2-oxobutanoic acid + H2O <=> Tetrahydrofolate + 2-Dehydropantoate (R01226, EC 2.1.2.11). Catalysed by 3-methyl-2-oxobutanoate hydroxymethyltransferase: panB (OM418_03815).
